# Cardiolipin Biosynthesis CL(18:1(9Z)/22:6(4Z,7Z,10Z,13Z,16Z,19Z)/18:1(9Z)/22:6(4Z,7Z,10Z,13Z,16Z,19Z)) (SMP0071133, PW072149)

Organism: Mus musculus
Category: Metabolic

## Description
Cardiolipin (CL) is an important component of the inner mitochondrial membrane where it constitutes about 20% of the total lipid composition. It is essential for the optimal function of numerous enzymes that are involved in mitochondrial energy metabolism (Wikipedia). Cardiolipin biosynthesis occurs mainly in the mitochondria, but there also exists an alternative synthesis route for CDP-diacylglycerol that takes place in the endoplasmic reticulum. This second route may supplement this pathway. All membrane-localized enzymes are coloured dark green in the image. First, dihydroxyacetone phosphate (or glycerone phosphate) from glycolysis is used by the cytosolic enzyme glycerol-3-phosphate dehydrogenase [NAD(+)] to synthesize sn-glycerol 3-phosphate. Second, the mitochondrial outer membrane enzyme glycerol-3-phosphate acyltransferase esterifies an acyl-group to the sn-1 position of sn-glycerol 3-phosphate to form 1-acyl-sn-glycerol 3-phosphate (lysophosphatidic acid or LPA). Third, the enzyme 1-acyl-sn-glycerol-3-phosphate acyltransferase converts LPA into phosphatidic acid (PA or 1,2-diacyl-sn-glycerol 3-phosphate) by esterifying an acyl-group to the sn-2 position of the glycerol backbone. PA is then transferred to the inner mitochondrial membrane to continue cardiolipin synthesis. Fourth, magnesium-dependent phosphatidate cytidylyltransferase catalyzes the conversion of PA into CDP-diacylglycerol. Fifth, CDP-diacylglycerol--glycerol-3-phosphate 3-phosphatidyltransferase synthesizes phosphatidylglycerophosphate (PGP). Sixth, phosphatidylglycerophosphatase and protein-tyrosine phosphatase dephosphorylates PGP to form phosphatidylglycerol (PG). Last, cardiolipin synthase catalyzes the synthesis of cardiolipin by transferring a phosphatidyl group from a second CDP-diacylglycerol to PG. It requires a divalent metal cation cofactor.

## Proteins
Glycerol-3-phosphate acyltransferase 1, mitochondrial (Gpam, Q61586); Phosphatidylglycerophosphatase and protein-tyrosine phosphatase 1 (Ptpmt1, Q66GT5); CDP-diacylglycerol--glycerol-3-phosphate 3-phosphatidyltransferase, mitochondrial (Pgs1, Q8BHF7); Phosphatidate cytidylyltransferase 2 (Cds2, Q99L43); 1-acyl-sn-glycerol-3-phosphate acyltransferase epsilon (Agpat5, Q9D1E8); Cardiolipin synthase (CMP-forming) (Crls1, Q80ZM8); Glycerol-3-phosphate dehydrogenase [NAD(+)], cytoplasmic (Gpd1, P13707)

## Metabolites
CDP-DG(18:1(9Z)/22:6(4Z,7Z,10Z,13Z,16Z,19Z)); CL(18:1(9Z)/22:6(4Z,7Z,10Z,13Z,16Z,19Z)/18:1(9Z)/22:6(4Z,7Z,10Z,13Z,16Z,19Z)); Coenzyme A; Cytidine monophosphate; Cytidine triphosphate; Dihydroxyacetone phosphate; Docosahexaenoyl-CoA; Glycerol 3-phosphate; Hydrogen Ion; LPA(18:1(9Z)/0:0); NAD; NADH; Oleoyl-CoA; PA(18:1(9Z)/22:6(4Z,7Z,10Z,13Z,16Z,19Z)); PG(18:1(9Z)/22:6(4Z,7Z,10Z,13Z,16Z,19Z)); PGP(18:1(9Z)/22:6(4Z,7Z,10Z,13Z,16Z,19Z)); Phosphate; Pyrophosphate; Water

## Reactions and transport
1. NADH + Dihydroxyacetone phosphate + Hydrogen Ion => NAD + Glycerol 3-phosphate; catalyst: Glycerol-3-phosphate dehydrogenase [NAD(+)], cytoplasmic (Gpd1)
2. Oleoyl-CoA + Glycerol 3-phosphate => Coenzyme A + LPA(18:1(9Z)/0:0); catalyst: Glycerol-3-phosphate acyltransferase 1, mitochondrial (Gpam)
3. Docosahexaenoyl-CoA + LPA(18:1(9Z)/0:0) => Coenzyme A + PA(18:1(9Z)/22:6(4Z,7Z,10Z,13Z,16Z,19Z)); catalyst: 1-acyl-sn-glycerol-3-phosphate acyltransferase epsilon (Agpat5)
4. Transport: PA(18:1(9Z)/22:6(4Z,7Z,10Z,13Z,16Z,19Z)) [Mitochondrial Outer Membrane] => PA(18:1(9Z)/22:6(4Z,7Z,10Z,13Z,16Z,19Z)) [Mitochondrial Inner Membrane]
5. Cytidine triphosphate + PA(18:1(9Z)/22:6(4Z,7Z,10Z,13Z,16Z,19Z)) => CDP-DG(18:1(9Z)/22:6(4Z,7Z,10Z,13Z,16Z,19Z)) + Pyrophosphate; catalyst: Phosphatidate cytidylyltransferase 2 (Cds2); EC 2.7.7.41
6. CDP-DG(18:1(9Z)/22:6(4Z,7Z,10Z,13Z,16Z,19Z)) + Glycerol 3-phosphate => Cytidine monophosphate + PGP(18:1(9Z)/22:6(4Z,7Z,10Z,13Z,16Z,19Z)); catalyst: CDP-diacylglycerol--glycerol-3-phosphate 3-phosphatidyltransferase, mitochondrial (Pgs1); EC 2.7.8.5
7. Water + PGP(18:1(9Z)/22:6(4Z,7Z,10Z,13Z,16Z,19Z)) => PG(18:1(9Z)/22:6(4Z,7Z,10Z,13Z,16Z,19Z)) + Phosphate; catalyst: Phosphatidylglycerophosphatase and protein-tyrosine phosphatase 1 (Ptpmt1)
8. PG(18:1(9Z)/22:6(4Z,7Z,10Z,13Z,16Z,19Z)) + CDP-DG(18:1(9Z)/22:6(4Z,7Z,10Z,13Z,16Z,19Z)) => Cytidine monophosphate + CL(18:1(9Z)/22:6(4Z,7Z,10Z,13Z,16Z,19Z)/18:1(9Z)/22:6(4Z,7Z,10Z,13Z,16Z,19Z)); catalyst: Cardiolipin synthase (CMP-forming) (Crls1)

## Linked pathways
Glycolysis via Dihydroxyacetone phosphate